Glutamate metabolism in Pseudomonas putida KT2440
Subsystem of KT2440-Final (SBRG/Pseudomonas_putida_GEMs), a genome-scale metabolic model of Pseudomonas putida KT2440. It holds 5 reactions and 8 genes.
The model file names no subsystems; reactions are grouped by the subsystem or pathway that their identifiers have in BiGG, VMH, KEGG or MetaCyc, so a group may be only a fragment of its pathway.

1. glutaminase, EC 3.5.1.2
   L-Glutamine + H2O => L-Glutamate + Ammonium  (periplasm)
   Genes: ansB

2. glutamine synthetase, EC 6.3.1.2
   ATP + L-Glutamate + Ammonium => ADP + L-Glutamine + H+ + Phosphate  (cytosol)
   Genes: glnA

3. glutamyl tRNA Gln amidotransferase, EC 6.3.5.7
   ATP + L-Glutamine + L-Glutamyl-tRNA(Gln) + H2O => ADP + L-Glutaminyl-tRNA(Gln) + L-Glutamate + H+ + Phosphate  (cytosol)
   Genes: gatB and gatA and gatC

4. glutamate dehydrogenase NADP, EC 1.4.1.4
   L-Glutamate + H2O + Nicotinamide adenine dinucleotide phosphate <=> 2-Oxoglutarate + H+ + Nicotinamide adenine dinucleotide phosphate - reduced + Ammonium  (cytosol)
   Genes: gdhA

5. glutamate synthase NADPH, EC 1.4.1.13
   2-Oxoglutarate + L-Glutamine + H+ + Nicotinamide adenine dinucleotide phosphate - reduced => 2 L-Glutamate + Nicotinamide adenine dinucleotide phosphate  (cytosol)
   Genes: gltD and gltB